Akkermansia (TobyL98/RP2_gutFBA), a genome-scale metabolic model of Akkermansia muciniphila ATCC BAA-835: subsystems with one or two reactions

Aminobenzoate degradation
1. 4-Nitrophenyl phosphate phosphohydrolase
   H2O + 4-nitrophenyl phosphate(2-) → H+ + phosphate + 4-Hydroxynitrobenzene, p-Nitrophenol  (cytosol)
   Genes: 349741.23.peg.1029
2. Acylamide aminohydrolase
   H2O + Benzamide → Ammonium + benzoate  (cytosol)
   Genes: 349741.23.peg.2520

Miscellaneous
1. alcohol dehydrogenase (methanol), EC 1.1.1.244
   NAD+ + methanol ⇌ H+ + NADH + formaldehyde  (cytosol)
2. carboxylic acid dissociation
   H2O + CO2 ⇌ H+ + Bicarbonate  (cytosol)

Methane metabolism
1. aldehyde dehydrogenase (formaldehyde, NAD), EC 1.2.1.46
   H2O + NAD+ + formaldehyde → 2 H+ + NADH + Formate  (cytosol)

Glutathione metabolism
1. alanyl aminopeptidase (cys-gly), EC 3.4.11.1, 3.4.11.2, 3.4.11.23
   H2O + L-cysteinylglycine → Glycine + L-cysteine  (cytosol)
   Genes: 349741.23.peg.1107
2. Gamma-glutamyltransferase
   L-glutamate(1-) + L-cysteinylglycine → H2O + Reduced glutathione  (cytosol)

beta-Alanine metabolism
1. aspartate 1-decarboxylase, EC 4.1.1.11, 4.1.1.15
   H+ + L-aspartate(1-) → CO2 + beta-alanine  (cytosol)
   Genes: 349741.23.peg.878

Benzoate degradation
1. 4-carboxymuconolactone decarboxylase, EC 4.1.1.44
   H+ + 2-Carboxy-2,5-dihydro-5-oxofuran-2-acetate → CO2 + 5-Oxo-4,5-dihydrofuran-2-acetate  (cytosol)
   Genes: 349741.23.peg.2143

N-glycan synthesis
1. farnesyltranstransferase (trans,trans,cis-geranylgeranyl diphosphate-generating), EC 2.5.1.-
   Isopentenyl diphosphate + Farnesyl diphosphate → Diphosphate + trans,trans,cis-Geranylgeranyl diphosphate  (cytosol)
   Genes: 349741.23.peg.1407

tRNA Charging
1. glutamyl-tRNA reductase, EC 1.2.1.70
   H+ + NADPH + L-Glutamyl-tRNA(Glu) → NADP+ + L-Glutamate 1-semialdehyde + tRNA (Glu)  (cytosol)
   Genes: 349741.23.peg.117
2. Glutamyl-tRNA synthetase, EC 6.1.1, 6.1.1.17, 6.1.1.24
   L-glutamate(1-) + ATP + tRNA (Glu) → AMP + Diphosphate + L-Glutamyl-tRNA(Glu)  (cytosol)
   Genes: 349741.23.peg.2239

Oxidative phosphorylation
1. inorganic diphosphatase, EC 3.6.1.1
   H2O + Diphosphate → H+ + 2 phosphate  (cytosol)
   Genes: 349741.23.peg.1445

Others
1. NADPH protein-disulfide oxidoreductase
   NADP+ + Protein dithiol ⇌ H+ + NADPH + Protein disulfide  (cytosol)
   Genes: 349741.23.peg.397
2. Peptide-methionine thioredoxin-disulfide S-oxidoreductase
   H2O + Oxidized thioredoxin + Peptide-L-methionine ⇌ Reduced thioredoxin + Peptide-L-methionine (R)-S-oxide  (cytosol)
   Genes: 349741.23.peg.1566 or 349741.23.peg.1074

Lipoate metabolism
1. RE1944, EC 2.7.7.63, 6.3.1.20
   ATP + Lipoate ⇌ Diphosphate + lipoyl-AMP(1-)  (cytosol)
   Genes: 349741.23.peg.1807